Lactobacillus suebicus DSM 5007 = KCTC 3549 (Tjmoutinho/Lactobacillus): Pentose phosphate pathway
Organism: Paucilactobacillus suebicus DSM 5007 = KCTC 3549
17 reactions and 27 genes.
The model file names no subsystems; reactions are grouped by the subsystem or pathway that their identifiers have in BiGG, VMH, KEGG or MetaCyc, so a group may be only a fragment of its pathway.

1. ATP:D-ribose 5-phosphotransferase, EC 2.7.1.15
   ATP + D-Ribose <-> ADP + H+ + ribose-5-phosphate  (cytosol)
   Genes: 1423807_._3_._peg_._1788 or 1423807_._3_._peg_._2060

2. ATP:D-ribose-5-phosphate diphosphotransferase, EC 2.7.6.1
   ATP + ribose-5-phosphate <-> AMP + H+ + PRPP  (cytosol)
   Genes: 1423807_._3_._peg_._2357 or 1423807_._3_._peg_._916

3. Sedoheptulose-7-phosphate:D-glyceraldehyde-3-phosphate glycolaldehyde transferase, EC 2.2.1.1
   Glyceraldehyde3-phosphate + Sedoheptulose7-phosphate <-> ribose-5-phosphate + D-Xylulose5-phosphate  (cytosol)
   Genes: 1423807_._3_._peg_._1148 or 1423807_._3_._peg_._2096 or 1423807_._3_._peg_._2169

4. D-Ribose 1,5-phosphomutase, EC 5.4.2.2, 5.4.2.7
   Ribose 1-phosphate <-> ribose-5-phosphate  (cytosol)
   Genes: (1423807_._3_._peg_._1121 or 1423807_._3_._peg_._246) or 1423807_._3_._peg_._1621

5. D-Ribulose-5-phosphate 3-epimerase, EC 5.1.3.1
   D-Ribulose5-phosphate <-> D-Xylulose5-phosphate  (cytosol)
   Genes: 1423807_._3_._peg_._1325

6. D-Xylulose 5-phosphate D-glyceraldehyde-3-phosphate-lyase (adding phosphate; acetyl-phosphate-forming), EC 4.1.2.22, 4.1.2.9
   Phosphate + D-Xylulose5-phosphate -> H2O + Glyceraldehyde3-phosphate + Acetylphosphate  (cytosol)
   Genes: 1423807_._3_._peg_._1459

7. 2-dehydro-3-deoxy-D-gluconate-6-phosphate D-glyceraldehyde-3-phosphate-lyase, EC 4.1.2.-, 4.1.2.14
   2-Keto-3-deoxy-6-phosphogluconate <-> Pyruvate + Glyceraldehyde3-phosphate  (cytosol)
   Genes: 1423807_._3_._peg_._1996 and 1423807_._3_._peg_._1996

8. sedoheptulose-7-phosphate:D-glyceraldehyde-3-phosphate glyceronetransferase, EC 2.2.1.2
   Glyceraldehyde3-phosphate + Sedoheptulose7-phosphate <-> D-fructose-6-phosphate + D-Erythrose4-phosphate  (cytosol)
   Genes: 1423807_._3_._peg_._315 or 1423807_._3_._peg_._557

9. 2-deoxy-D-ribose-5-phosphate acetaldehyde-lyase (D-glyceraldehyde-3-phosphate-forming), EC 4.1.2.4
   deoxyribose-5-phosphate <-> Acetaldehyde + Glyceraldehyde3-phosphate  (cytosol)
   Genes: 1423807_._3_._peg_._247

10. ATP:2-dehydro-3-deoxy-D-gluconate 6-phosphotransferase, EC 2.7.1.178, 2.7.1.45
   ATP + 2-keto-3-deoxygluconate <-> ADP + H+ + 2-Keto-3-deoxy-6-phosphogluconate  (cytosol)
   Genes: 1423807_._3_._peg_._1838

11. ATP:(R)-glycerate 2-phosphotransferase, EC 2.7.1.-, 2.7.1.165, 2.7.1.31
   ATP + Glycerate <-> ADP + H+ + 2-Phospho-D-glycerate  (cytosol)
   Genes: 1423807_._3_._peg_._2466

12. 2-Deoxy-D-ribose 1-phosphate 1,5-phosphomutase, EC 5.4.2.7
   deoxyribose-1-phosphate <-> deoxyribose-5-phosphate  (cytosol)
   Genes: 1423807_._3_._peg_._1121 or 1423807_._3_._peg_._246

13. Deoxyribokinase, EC 2.7.1.15
   ADP + H+ + deoxyribose-5-phosphate <-> ATP + Thyminose  (cytosol)
   Genes: 1423807_._3_._peg_._1788 or 1423807_._3_._peg_._2060

14. ATP:D-Gluconate 6-phosphotransferase, EC 2.7.1.12
   ATP + GLCN <-> ADP + H+ + 6-Phospho-D-gluconate  (cytosol)
   Genes: (1423807_._3_._peg_._221 or 1423807_._3_._peg_._380 or 1423807_._3_._peg_._789) or (1423807_._3_._peg_._221 or 1423807_._3_._peg_._380 or 1423807_._3_._peg_._789)

15. 6-Phospho-D-gluconate:NADP+ 2-oxidoreductase (decarboxylating), EC 1.1.1.351, 1.1.1.44
   NADP + 6-Phospho-D-gluconate -> NADPH + CO2 + D-Ribulose5-phosphate  (cytosol)
   Genes: 1423807_._3_._peg_._215 or 1423807_._3_._peg_._240

16. beta-D-Glucose-6-phosphate:NADP+ 1-oxoreductase, EC 1.1.1.49
   NADP + beta-D-Glucose 6-phosphate <-> NADPH + H+ + 6-phospho-D-glucono-1-5-lactone  (cytosol)
   Genes: 1423807_._3_._peg_._239

17. 6-Phospho-D-glucono-1,5-lactone lactonohydrolase, EC 3.1.1.31
   H2O + 6-phospho-D-glucono-1-5-lactone -> H+ + 6-Phospho-D-gluconate  (cytosol)
   Genes: 1423807_._3_._peg_._2070 or 1423807_._3_._peg_._225 or 1423807_._3_._peg_._2391

Genes: 1423807_._3_._peg_._1996, 1423807_._3_._peg_._1788, 1423807_._3_._peg_._2060, 1423807_._3_._peg_._1838, 1423807_._3_._peg_._1325, 1423807_._3_._peg_._2466, 1423807_._3_._peg_._2070, 1423807_._3_._peg_._225, 1423807_._3_._peg_._2391, 1423807_._3_._peg_._315, 1423807_._3_._peg_._557, 1423807_._3_._peg_._1121, 1423807_._3_._peg_._246, 1423807_._3_._peg_._247, 1423807_._3_._peg_._2357, 1423807_._3_._peg_._916, 1423807_._3_._peg_._215, 1423807_._3_._peg_._240, 1423807_._3_._peg_._1459, 1423807_._3_._peg_._1148, 1423807_._3_._peg_._2096, 1423807_._3_._peg_._2169, 1423807_._3_._peg_._221, 1423807_._3_._peg_._380, 1423807_._3_._peg_._789, 1423807_._3_._peg_._239, 1423807_._3_._peg_._1621